One carbon pool by folate in Runella slithyformis DSM 19594
Subsystem of KBase model GCF_000218895.1, a genome-scale metabolic model of Runella slithyformis DSM 19594. It holds 7 reactions and 6 genes.
The model file names no subsystems; reactions are grouped by the subsystem or pathway that their identifiers have in BiGG, VMH, KEGG or MetaCyc, so a group may be only a fragment of its pathway.

1. 5-methyltetrahydrofolate:NADP+ oxidoreductase, EC 1.5.1.20
   NADP + 5-Methyltetrahydrofolate <=> NADPH + H+ + 5-10-Methylenetetrahydrofolate  (cytosol)
   Genes: RUNSL_RS26540
   KEGG R01224

2. 5,10-methylenetetrahydrofolate:NADP+ oxidoreductase, EC 1.5.1.5
   NADP + 5-10-Methylenetetrahydrofolate <=> NADPH + 5-10-Methenyltetrahydrofolate  (cytosol)
   Genes: RUNSL_RS00920
   KEGG R01220

3. 5,10-Methenyltetrahydrofolate 5-hydrolase(decyclizing), EC 3.5.4.9
   H2O + 5-10-Methenyltetrahydrofolate <=> H+ + 10-Formyltetrahydrofolate  (cytosol)
   Genes: RUNSL_RS00920
   KEGG R01655

4. 5-methyltetrahydrofolate:NAD+ oxidoreductase, EC 1.5.1.20
   NAD + 5-Methyltetrahydrofolate <=> NADH + H+ + 5-10-Methylenetetrahydrofolate  (cytosol)
   Genes: RUNSL_RS26540
   KEGG R07168

5. 5-Formyltetrahydrofolate cyclo-ligase (ADP-forming), EC 6.3.3.2
   ATP + 5-Formyltetrahydrofolate => ADP + Phosphate + 5-10-Methenyltetrahydrofolate  (cytosol)
   Genes: RUNSL_RS13850
   KEGG R02301

6. 5,6,7,8-Tetrahydrofolate:NADP+ oxidoreductase, EC 1.5.1.3
   NADP + Tetrahydrofolate <=> NADPH + H+ + Dihydrofolate  (cytosol)
   Genes: RUNSL_RS13105 and RUNSL_RS06555 and RUNSL_RS21100
   KEGG R00939

7. Dihydrofolate:NADP+ oxidoreductase, EC 1.5.1.3
   NADP + Dihydrofolate <=> NADPH + H+ + Folate  (cytosol)
   Genes: RUNSL_RS13105 and RUNSL_RS21100 and RUNSL_RS06555
   KEGG R02236